Lysine biosynthesis in Bradyrhizobium oligotrophicum S58
Subsystem of KBase model GCF_000344805.1, a genome-scale metabolic model of Bradyrhizobium oligotrophicum S58. It holds 10 reactions and 9 genes.
The model file names no subsystems; reactions are grouped by the subsystem or pathway that their identifiers have in BiGG, VMH, KEGG or MetaCyc, so a group may be only a fragment of its pathway.

- H2O + N-acetyl-LL-2,6-diaminopimelate ⇌ Acetate + LL-2,6-Diaminopimelate in the cytosol. N6-Acetyl-LL-2,6-diaminoheptanedioate amidohydrolase (EC 3.5.1.47), encoded by S58_RS24370 and S58_RS15805 and S58_RS16555.
- LL-2,6-Diaminopimelate ⇌ meso-2,6-Diaminopimelate in the cytosol. LL-2,6-Diaminoheptanedioate 2-epimerase (EC 5.1.1.7), encoded by dapF.
- ATP + meso-2,6-Diaminopimelate + UDP-N-acetylmuramoyl-L-alanyl-D-glutamate → ADP + Phosphate + H+ + UDP-N-acetylmuramoyl-L-alanyl-D-gamma-glutamyl-meso-2-6-diaminopimelate in the cytosol. UDP-N-acetylmuramoyl-L-alanyl-D-glutamate:(L)-meso-2,6-diaminoheptanedioate gamma-ligase (ADP-forming) (EC 6.3.2.13), encoded by S58_RS09560.
- ATP + Ala-Ala + UDP-N-acetylmuramoyl-L-alanyl-D-gamma-glutamyl-meso-2-6-diaminopimelate → ADP + Phosphate + H+ + UDP-N-acetylmuramoyl-L-alanyl-D-glutamyl-6-carboxy-L-lysyl-D-alanyl- D-alanine in the cytosol. UDP-N-acetylmuramoyl-L-alanyl-D-glutamyl-meso-2,6-diaminoheptanedioate:D-alanyl-D-alanine ligase(ADP-forming) (EC 6.3.2.10, 6.3.2.15), no gene assigned.
- H+ + meso-2,6-Diaminopimelate → CO2 + L-Lysine in the cytosol. meso-2,6-diaminoheptanedioate carboxy-lyase (L-lysine-forming) (EC 4.1.1.20), encoded by lysA.
- H2O + N-Succinyl-L-2,6-diaminopimelate ⇌ Succinate + LL-2,6-Diaminopimelate in the cytosol. N-Succinyl-LL-2,6-diaminoheptanedioate amidohydrolase (EC 3.5.1.18), encoded by dapE.
- L-2-Amino-6-oxopimelate → H2O + H+ + tetrahydrodipicolinate in the cytosol. rxn03012 (EC 3.5.99.-), no gene assigned.
- CoA + N-Succinyl-L-2-amino-6-oxopimelate → H2O + Succinyl-CoA + tetrahydrodipicolinate in the cytosol. Succinyl-CoA:2,3,4,5-tetrahydropyridine-2,6-dicarboxylate N-succinyltransferase (EC 2.3.1.117), encoded by dapD.
- H2O + Acetyl-CoA + 2-Oxoglutarate → CoA + H+ + Homocitrate in the cytosol. acetyl-CoA:2-oxoglutarate C-acetyltransferase (thioester-hydrolysing, carboxymethyl forming) (EC 2.3.3.14, 4.1.3.21), encoded by nifV.
- NADPH + H+ + Dihydrodipicolinate → NADP + tetrahydrodipicolinate in the cytosol. 2,3,4,5-Tetrahydrodipicolinate:NADP+ oxidoreductase (EC 1.3.1.26), no gene assigned.

Genes: dapF, S58_RS24370, S58_RS15805, S58_RS16555, S58_RS09560, lysA, dapD, nifV, dapE